KBase model GCF_001610955.1: Glycine, serine and threonine metabolism
Organism: Geobacillus thermoleovorans
22 reactions and 26 genes.
The model file names no subsystems; reactions are grouped by the subsystem or pathway that their identifiers have in BiGG, VMH, KEGG or MetaCyc, so a group may be only a fragment of its pathway.

1. ATP:L-aspartate 4-phosphotransferase (rxn00337_c0), EC 2.7.2.4
   ATP + L-Aspartate <=> ADP + 4-Phospho-L-aspartate  (cytosol)
   Genes: dapG and GT3570_RS15665

2. L-Aspartate-4-semialdehyde:NADP+ oxidoreductase (phosphorylating) (rxn01643_c0), EC 1.2.1.11
   NADPH + H+ + 4-Phospho-L-aspartate => NADP + Phosphate + L-Aspartate4-semialdehyde  (cytosol)
   Genes: asd

3. L-Homoserine:NAD+ oxidoreductase (rxn01301_c0), EC 1.1.1.3
   NAD + L-Homoserine <=> NADH + H+ + L-Aspartate4-semialdehyde  (cytosol)
   Genes: GT3570_RS14480

4. L-Homoserine:NADP+ oxidoreductase (rxn01302_c0), EC 1.1.1.3
   NADP + L-Homoserine <=> NADPH + H+ + L-Aspartate4-semialdehyde  (cytosol)
   Genes: GT3570_RS14480

5. ATP:(R)-glycerate 3-phosphotransferase (rxn01102_c0), EC 2.7.1.31
   ATP + Glycerate <=> ADP + H+ + 3-Phosphoglycerate  (cytosol)
   Genes: GT3570_RS16985

6. 3-Phospho-D-glycerate:NAD+ 2-oxidoreductase (rxn01101_c0), EC 1.1.1.95
   NAD + 3-Phosphoglycerate <=> NADH + H+ + 3-Phosphonooxypyruvate  (cytosol)
   Genes: serA and GT3570_RS01940

7. 3-Phosphoserine:2-oxoglutarate aminotransferase (rxn02914_c0), EC 2.6.1.52
   2-Oxoglutarate + phosphoserine <=> L-Glutamate + 3-Phosphonooxypyruvate  (cytosol)
   Genes: serC

8. D-Glycerate:NADP+ 2-oxidoreductase (rxn01013_c0), EC 1.1.1.79, 1.1.1.81
   NADP + Glycerate <=> NADPH + H+ + Hydroxypyruvate  (cytosol)
   Genes: GT3570_RS14485

9. D-Glycerate:NAD+ 2-oxidoreductase (rxn01011_c0), EC 1.1.1.26, 1.1.1.29, 1.1.1.81
   NAD + Glycerate <=> NADH + H+ + Hydroxypyruvate  (cytosol)
   Genes: GT3570_RS14485

10. ATP:L-homoserine O-phosphotransferase (rxn01300_c0), EC 2.7.1.39
   ATP + L-Homoserine <=> ADP + H+ + O-Phospho-L-homoserine  (cytosol)
   Genes: thrB

11. O-phospho-L-homoserine phosphate-lyase (adding water;L-threonine-forming) (rxn01069_c0), EC 4.2.3.1, 4.2.99.2
   H2O + O-Phospho-L-homoserine => Phosphate + L-Threonine  (cytosol)
   Genes: GT3570_RS08415 and thrC

12. L-threonine ammonia-lyase (2-oxobutanoate-forming) (rxn00737_c0), EC 4.3.1.19
   L-Threonine => NH3 + 2-Oxobutyrate  (cytosol)
   Genes: ilvA or ilvA

13. L-threonine acetaldehyde-lyase (glycine-forming) (rxn00541_c0), EC 4.1.2.5
   L-Threonine <=> Glycine + Acetaldehyde  (cytosol)
   Genes: GT3570_RS09565

14. 5,10-Methylenetetrahydrofolate:glycine hydroxymethyltransferase (rxn00692_c0), EC 2.1.2.1
   H2O + Glycine + 5-10-Methylenetetrahydrofolate <=> L-Serine + Tetrahydrofolate  (cytosol)
   Genes: glyA

15. L-serine ammonia-lyase (rxn00165_c0), EC 4.2.1.13, 4.3.1.17, 4.3.1.19
   L-Serine => NH3 + Pyruvate  (cytosol)
   Genes: sdaAB and sdaAA

16. L-serine hydro-lyase [adding 1-C-(indol-3-yl)glycerol 3-phosphate; L-tryptophan and glyceraldehyde-3-phosphate-forming] (rxn01964_c0), EC 4.2.1.20
   L-Serine + Indoleglycerol phosphate => H2O + L-Tryptophan + Glyceraldehyde3-phosphate  (cytosol)
   Genes: trpB and trpA and trpB

17. S-aminomethyldihydrolipoylprotein:(6S)-tetrahydrofolate aminomethyltransferase (ammonia-forming) (rxn06600_c0), EC 2.1.2.10
   Tetrahydrofolate + S-Aminomethyldihydrolipoylprotein => NH3 + 5-10-Methylenetetrahydrofolate + Dihydrolipolprotein  (cytosol)
   Genes: gcvT and gcvH

18. dihydrolipoylprotein:NAD+ oxidoreductase (rxn06493_c0), EC 1.8.1.4
   NAD + Dihydrolipolprotein <=> NADH + H+ + Lipoylprotein  (cytosol)
   Genes: gcvH or (gcvPB and gcvH and gcvPA)

19. glycine:lipoylprotein oxidoreductase (decarboxylating and acceptor-aminomethylating) (rxn06377_c0), EC 1.4.4.2
   Glycine + H+ + Lipoylprotein => CO2 + S-Aminomethyldihydrolipoylprotein  (cytosol)
   Genes: gcvPB or gcvPA

20. glycine:oxygen oxidoreductase (deaminating) (rxn00269_c0), EC 1.4.3.19, 1.4.3.2, 1.4.3.3
   H2O + O2 + Glycine => NH3 + H2O2 + Glyoxalate  (cytosol)
   Genes: thiO

21. L-cystathionine cysteine-lyase (deaminating; 2-oxobutanoate-forming) (rxn00742_c0), EC 4.4.1.1
   H2O + Cystathionine => NH3 + L-Cysteine + 2-Oxobutyrate  (cytosol)
   Genes: GT3570_RS12440

22. D-serine ammonia-lyase (rxn00166_c0), EC 4.3.1.18
   D-Serine => NH3 + Pyruvate  (cytosol)
   Genes: GT3570_RS09105

Genes: sdaAB, sdaAA, gcvH, gcvPB, gcvPA, dapG, GT3570_RS15665, GT3570_RS16985, glyA, thiO, GT3570_RS14480, asd, ilvA, GT3570_RS14485, thrB, GT3570_RS08415, thrC, serA, GT3570_RS01940, gcvT, GT3570_RS12440, GT3570_RS09105, GT3570_RS09565, trpB, trpA, serC